One subsystem of AGORA2 Enterococcus faecalis T11, a genome-scale metabolic model of Enterococcus faecalis T11, version 2.01: 172 reactions and 186 genes (part 1 of 2).

reaction | equation | compartment | EC | gene rule | PMID
1,5-Diaminopentane (cadaverine) export | 1,5-Diaminopentane [cytosol] => 1,5-Diaminopentane [extracellular space] | several | - | - | -
2-Oxobutanoate transport via proton symport, reversible | 2-Oxobutanoate [extracellular space] + proton [extracellular space] <=> 2-Oxobutanoate [cytosol] + proton [cytosol] | several | - | - | -
4-aminobenzoic acid transport via proton symport | 4-Aminobenzoate [extracellular space] + proton [extracellular space] => 4-Aminobenzoate [cytosol] + proton [cytosol] | several | - | - | -
5-Fluorouracil transport via Faciliated Diffusion | 5-Fluorouracil [extracellular space] <=> 5-Fluorouracil [cytosol] | several | - | - | -
Acetaldehyde Reversible Transport | Acetaldehyde [extracellular space] <=> Acetaldehyde [cytosol] | several | - | - | -
N-acetylglucosamine transport via proton symport irreversible | N-acetyl-D-glucosamine [extracellular space] + proton [extracellular space] => N-acetyl-D-glucosamine [cytosol] + proton [cytosol] | several | - | - | -
N-Acetyl-D-glucosamine transport via PEP:Pyr PTS | N-acetyl-D-glucosamine [extracellular space] + Phosphoenolpyruvate [cytosol] => N-acetyl-D-glucosamine 6-phosphate(2-) [cytosol] + Pyruvate [cytosol] | several | 2.7.1.69 | EFMG_RS06555 and EFMG_RS11315 and unknown gene and EFMG_RS11315 | -
Transport of Pyruvate Reversible via Proton Symport | proton [extracellular space] + Pyruvate [extracellular space] <=> proton [cytosol] + Pyruvate [cytosol] | several | - | - | -
R acetoin diffusion | (R)-Acetoin [extracellular space] <=> (R)-Acetoin [cytosol] | several | - | - | -
acetate transporter | Acetate [extracellular space] <=> Acetate [cytosol] | several | - | - | -
adenine transport in via proton symport | Adenine [extracellular space] + proton [extracellular space] => Adenine [cytosol] + proton [cytosol] | several | - | - | -
Adenosine Transport Cnt3 | Adenosine [extracellular space] + proton [extracellular space] <=> Adenosine [cytosol] + proton [cytosol] | several | - | - | -
Adenosylcobalamin transport via ABC system | Adenosylcobalamin [extracellular space] + ATP [cytosol] + Water [cytosol] => Adenosylcobalamin [cytosol] + ADP [cytosol] + proton [cytosol] + hydrogenphosphate [cytosol] | several | - | 565640.5.2458_56.peg or 565640.5.2459_55.peg | -
L-alanyl-L-aspartate transport via ABC system | L-alanyl-L-aspartate [extracellular space] + ATP [cytosol] + Water [cytosol] => ADP [cytosol] + L-alanyl-L-aspartate [cytosol] + proton [cytosol] + hydrogenphosphate [cytosol] | several | - | (EFMG_RS04580 or EFMG_RS07475) or (EFMG_RS04570 or EFMG_RS07465) or (EFMG_RS04585 or EFMG_RS07470) or (EFMG_RS07450 or EFMG_RS04565 or EFMG_RS11305 or EFMG_RS04455 or EFMG_RS04270 or EFMG_RS12655 or EFMG_RS09500 or EFMG_RS16615 or EFMG_RS15770 or EFMG_RS06995 or EFMG_RS08910) | -
L-alanyl-L-glutamine transport via ABC system | L-alanyl-L-glutamine [extracellular space] + ATP [cytosol] + Water [cytosol] => ADP [cytosol] + L-alanyl-L-glutamine [cytosol] + proton [cytosol] + hydrogenphosphate [cytosol] | several | - | (EFMG_RS07475 or EFMG_RS04580) or (EFMG_RS07465 or EFMG_RS04570) or (EFMG_RS07470 or EFMG_RS04585) or (EFMG_RS04455 or EFMG_RS11305 or EFMG_RS04565 or EFMG_RS07450 or EFMG_RS06995 or EFMG_RS08910 or EFMG_RS15770 or EFMG_RS09500 or EFMG_RS16615 or EFMG_RS12655 or EFMG_RS04270) | -
L-alanyl-L-glutamate transport via ABC system | L-alanyl-L-glutamate [extracellular space] + ATP [cytosol] + Water [cytosol] => ADP [cytosol] + L-alanyl-L-glutamate [cytosol] + proton [cytosol] + hydrogenphosphate [cytosol] | several | - | (EFMG_RS04580 or EFMG_RS07475) or (EFMG_RS07465 or EFMG_RS04570) or (EFMG_RS04585 or EFMG_RS07470) or (EFMG_RS04565 or EFMG_RS04455 or EFMG_RS11305 or EFMG_RS07450 or EFMG_RS15770 or EFMG_RS06995 or EFMG_RS08910 or EFMG_RS04270 or EFMG_RS12655 or EFMG_RS09500 or EFMG_RS16615) | -
L-alanylglycine transport via ABC system | L-alanylglycine [extracellular space] + ATP [cytosol] + Water [cytosol] => ADP [cytosol] + L-alanylglycine [cytosol] + proton [cytosol] + hydrogenphosphate [cytosol] | several | - | (EFMG_RS04580 or EFMG_RS07475) or (EFMG_RS04570 or EFMG_RS07465) or (EFMG_RS04585 or EFMG_RS07470) or (EFMG_RS06995 or EFMG_RS08910 or EFMG_RS15770 or EFMG_RS04270 or EFMG_RS12655 or EFMG_RS16615 or EFMG_RS09500 or EFMG_RS04565 or EFMG_RS11305 or EFMG_RS04455 or EFMG_RS07450) | -
L-alanyl-L-histidine transport via ABC system | L-alanyl-L-histidine [extracellular space] + ATP [cytosol] + Water [cytosol] => ADP [cytosol] + L-alanyl-L-histidine [cytosol] + proton [cytosol] + hydrogenphosphate [cytosol] | several | - | (EFMG_RS04580 or EFMG_RS07475) or (EFMG_RS04570 or EFMG_RS07465) or (EFMG_RS04585 or EFMG_RS07470) or (EFMG_RS07450 or EFMG_RS04455 or EFMG_RS11305 or EFMG_RS04565 or EFMG_RS09500 or EFMG_RS16615 or EFMG_RS04270 or EFMG_RS12655 or EFMG_RS08910 or EFMG_RS06995 or EFMG_RS15770) | -
L-alanyl-L-leucine transport via ABC system | L-alanyl-L-leucine [extracellular space] + ATP [cytosol] + Water [cytosol] => ADP [cytosol] + L-alanyl-L-leucine [cytosol] + proton [cytosol] + hydrogenphosphate [cytosol] | several | - | (EFMG_RS07475 or EFMG_RS04580) or (EFMG_RS07465 or EFMG_RS04570) or (EFMG_RS07470 or EFMG_RS04585) or (EFMG_RS12655 or EFMG_RS04270 or EFMG_RS16615 or EFMG_RS09500 or EFMG_RS15770 or EFMG_RS06995 or EFMG_RS08910 or EFMG_RS07450 or EFMG_RS04565 or EFMG_RS04455 or EFMG_RS11305) | -
Transport of Alanine via Pat4 | L-alanine [extracellular space] <=> L-alanine [cytosol] | several | - | 565640.5.2022.peg | -
L-alanyl-L-threonine transport via ABC system | L-alanyl-L-threonine [extracellular space] + ATP [cytosol] + Water [cytosol] => ADP [cytosol] + L-alanyl-L-threonine [cytosol] + proton [cytosol] + hydrogenphosphate [cytosol] | several | - | (EFMG_RS07475 or EFMG_RS04580) or (EFMG_RS04570 or EFMG_RS07465) or (EFMG_RS04585 or EFMG_RS07470) or (EFMG_RS04270 or EFMG_RS12655 or EFMG_RS16615 or EFMG_RS09500 or EFMG_RS06995 or EFMG_RS08910 or EFMG_RS15770 or EFMG_RS07450 or EFMG_RS04565 or EFMG_RS04455 or EFMG_RS11305) | -
Allatoin transport in via proton symport | Allantoin [extracellular space] + proton [extracellular space] <=> Allantoin [cytosol] + proton [cytosol] | several | - | EFMG_RS05285 or (EFMG_RS04085 or WP_002378919.1) | -
arbutin transport via PEP:Pyr PTS | Arbutin [extracellular space] + Phosphoenolpyruvate [cytosol] => Arbutin 6-phosphate [cytosol] + Pyruvate [cytosol] | several | - | EFMG_RS06555 and (EFMG_RS15180 or EFMG_RS11770 or EFMG_RS05455) and (EFMG_RS05455 or EFMG_RS11770 or EFMG_RS15180) and (EFMG_RS11770 or EFMG_RS05455 or EFMG_RS15180) and unknown gene | -
L-arabinose transport via ABC system | L-arabinose [extracellular space] + ATP [cytosol] + Water [cytosol] => ADP [cytosol] + L-arabinose [cytosol] + proton [cytosol] + hydrogenphosphate [cytosol] | several | 3.6.3.17 | (EFMG_RS14000 and EFMG_RS14010 and EFMG_RS14005) or EFMG_RS07605 | -
L-arginine transport via ABC system | L-arginine [extracellular space] + ATP [cytosol] + Water [cytosol] => ADP [cytosol] + L-arginine [cytosol] + proton [cytosol] + hydrogenphosphate [cytosol] | several | 3.6.3.21 | 565640.5.723_30.peg or 565640.5.900_30.peg | -
Y+Lat2 Utilized Transport | L-arginine [extracellular space] + Ornithine [cytosol] <=> L-arginine [cytosol] + Ornithine [extracellular space] | several | - | 565640.5.989.peg | -
L arginine transport in via proton symport | L-arginine [extracellular space] + proton [extracellular space] => L-arginine [cytosol] + proton [cytosol] | several | - | - | -
arsenobetaine transport in via ABC system | Arsenobetaine [extracellular space] + ATP [cytosol] + Water [cytosol] => ADP [cytosol] + Arsenobetaine [cytosol] + proton [cytosol] + hydrogenphosphate [cytosol] | several | - | EFMG_RS15370 and EFMG_RS15375 and EFMG_RS15375 | -
L-asparagine reversible transport via proton symport | L-asparagine [extracellular space] + proton [extracellular space] <=> L-asparagine [cytosol] + proton [cytosol] | several | - | - | -
L-aspartate reversible transport via proton symport | L-aspartate [extracellular space] + proton [extracellular space] <=> L-aspartate [cytosol] + proton [cytosol] | several | - | - | -
Calcium transport via proton antiport, irreversible | calcium(2+) [extracellular space] + proton [cytosol] => calcium(2+) [cytosol] + proton [extracellular space] | several | - | - | -
Cob(1)alamin transport via ABC system | ATP [cytosol] + Cob(I)alamin [extracellular space] + Water [cytosol] => ADP [cytosol] + Cob(I)alamin [cytosol] + proton [cytosol] + hydrogenphosphate [cytosol] | several | 3.6.3.33 | EFMG_RS11915 and EFMG_RS11920 and EFMG_RS11925 and unknown gene | -
Cob(II)alamin transport via ABC system | ATP [cytosol] + Cob(II)alamin [extracellular space] + Water [cytosol] => ADP [cytosol] + Cob(II)alamin [cytosol] + proton [cytosol] + hydrogenphosphate [cytosol] | several | - | EFMG_RS11915 and EFMG_RS11920 and EFMG_RS11925 | -
cadmium transport out via ABC system | ATP [cytosol] + Cadmium [cytosol] + Water [cytosol] => ADP [cytosol] + Cadmium [extracellular space] + proton [cytosol] + hydrogenphosphate [cytosol] | several | 3.6.3.3, 3.6.3.46 | EFMG_RS07295 or EFMG_RS11115 or EFMG_RS06775 or EFMG_RS15300 | -
cellobiose transport via PEPPyr PTS | cellobiose [extracellular space] + Phosphoenolpyruvate [cytosol] => 6-Phospho-beta-D-glucosyl-(1,4)-D-glucose [cytosol] + Pyruvate [cytosol] | several | - | (EFMG_RS07985 and (EFMG_RS07990 or EFMG_RS09975 or EFMG_RS11400 or EFMG_RS05560 or EFMG_RS07960 or EFMG_RS07120)) or (EFMG_RS12550 or EFMG_RS09970 or EFMG_RS07955 or EFMG_RS07980) | -
L-cysteinylglycine transport via ABC system | ATP [cytosol] + L-cysteinylglycine [extracellular space] + Water [cytosol] => ADP [cytosol] + L-cysteinylglycine [cytosol] + proton [cytosol] + hydrogenphosphate [cytosol] | several | - | (EFMG_RS07475 or EFMG_RS04580) or (EFMG_RS04570 or EFMG_RS07465) or (EFMG_RS04585 or EFMG_RS07470) or (EFMG_RS04270 or EFMG_RS12655 or EFMG_RS09500 or EFMG_RS16615 or EFMG_RS08910 or EFMG_RS06995 or EFMG_RS15770 or EFMG_RS07450 or EFMG_RS04565 or EFMG_RS04455 or EFMG_RS11305) | -
choline transport via ABC system | ATP [cytosol] + Choline [extracellular space] + Water [cytosol] => ADP [cytosol] + Choline [cytosol] + proton [cytosol] + hydrogenphosphate [cytosol] | several | - | EFMG_RS07245 and EFMG_RS07250 and EFMG_RS07260 and EFMG_RS07255 | -
Choline ABC transport | ATP [cytosol] + Choline sulfate [extracellular space] + Water [cytosol] => ADP [cytosol] + Choline sulfate [cytosol] + proton [cytosol] + hydrogenphosphate [cytosol] | several | - | EFMG_RS07255 and EFMG_RS07245 and EFMG_RS07250 and EFMG_RS07260 | -
citrate transport in via proton symport | Citrate [extracellular space] + proton [extracellular space] => Citrate [cytosol] + proton [cytosol] | several | - | - | -
CO2 Transporter via Diffusion | Carbon dioxide [extracellular space] <=> Carbon dioxide [cytosol] | several | - | - | -
cobalt transport in/out via permease (no H+) | Co2+ [cytosol] <=> Co2+ [extracellular space] | several | - | EFMG_RS07830 | -
L-carnitine transport via ABC system | ATP [cytosol] + L-Carnitine [extracellular space] + Water [cytosol] => ADP [cytosol] + L-Carnitine [cytosol] + proton [cytosol] + hydrogenphosphate [cytosol] | several | - | EFMG_RS07250 and EFMG_RS07245 and EFMG_RS07260 and EFMG_RS07255 | -
cytosine transport in via proton symport | cytosine [extracellular space] + proton [extracellular space] => cytosine [cytosol] + proton [cytosol] | several | - | EFMG_RS05285 | -
Crotono-betaine ABC transport | ATP [cytosol] + crotonobetaine [extracellular space] + Water [cytosol] => ADP [cytosol] + crotonobetaine [cytosol] + proton [cytosol] + hydrogenphosphate [cytosol] | several | - | EFMG_RS15375 and EFMG_RS15375 and EFMG_RS15370 | -
L-cysteine reversible transport via proton symport | L-cysteine [extracellular space] + proton [extracellular space] <=> L-cysteine [cytosol] + proton [cytosol] | several | - | - | -
Gemcitabine (2,2-difluorodeoxycytidine) Purine nucleoside ABC transporter | ATP [cytosol] + Gemcitabine [extracellular space] + Water [cytosol] => ADP [cytosol] + Gemcitabine [cytosol] + proton [cytosol] + hydrogenphosphate [cytosol] | several | - | 565640.5.959_25.peg or 565640.5.960_24.peg or 565640.5.961_23.peg or 565640.5.962_22.peg or 565640.5.963_22.peg | -
2,2-Difluorodeoxyuridine export | 2,2-Difluorodeoxyuridine [cytosol] => 2,2-Difluorodeoxyuridine [extracellular space] | several | - | 565640.5.959_25.peg or 565640.5.960_24.peg or 565640.5.961_23.peg or 565640.5.962_22.peg or 565640.5.963_22.peg | -
L-Dopa/Dopamine antiport | L-dopa [extracellular space] + Dopamine [cytosol] <=> L-dopa [cytosol] + Dopamine [extracellular space] | several | - | 565640.5.486.peg | -
L-Dopa/Dopamine antiport via Na+ and proton | L-dopa [extracellular space] + Dopamine [cytosol] + proton [cytosol] + Sodium [extracellular space] <=> L-dopa [cytosol] + Dopamine [extracellular space] + proton [extracellular space] + Sodium [cytosol] | several | - | 565640.5.487.peg | -
Deoxyribose transport via ABC system | ATP [cytosol] + 2-deoxy-D-ribose [extracellular space] + Water [cytosol] => ADP [cytosol] + 2-deoxy-D-ribose [cytosol] + proton [cytosol] + hydrogenphosphate [cytosol] | several | - | unknown gene and EFMG_RS03915 and unknown genes | -
Ethanolamine transport in via proton symport | Ethanolamine [extracellular space] + proton [extracellular space] => Ethanolamine [cytosol] + proton [cytosol] | several | - | EFMG_RS11825 | -
ethanol reversible transport via proton symport | Ethanol [extracellular space] + proton [extracellular space] <=> Ethanol [cytosol] + proton [cytosol] | several | - | - | -
5-fluorocytosine transport via Faciliated Diffusion | 5-Fluorocytosine [extracellular space] <=> 5-Fluorocytosine [cytosol] | several | - | - | -
iron (II) transport via ABC system | ATP [cytosol] + Fe2+ [extracellular space] + Water [cytosol] => ADP [cytosol] + Fe2+ [cytosol] + proton [cytosol] + hydrogenphosphate [cytosol] | several | - | EFMG_RS06150 or WP_002355363.1 | -
iron (III) transport via ABC system | ATP [cytosol] + Fe3+ [extracellular space] + Water [cytosol] => ADP [cytosol] + Fe3+ [cytosol] + proton [cytosol] + hydrogenphosphate [cytosol] | several | 3.6.3.30 | - | -
Ferrichrome transport via ABC module | ATP [cytosol] + Ferrichrome [extracellular space] + Water [cytosol] => ADP [cytosol] + Ferrichrome [cytosol] + proton [cytosol] + hydrogenphosphate [cytosol] | several | - | ((EFMG_RS04475 or EFMG_RS04470) and EFMG_RS04465 and EFMG_RS04460) or (unknown gene and EFMG_RS08520 and unknown genes | -
Folate Transport by ABCa11 | ATP [cytosol] + Folate [cytosol] + Water [cytosol] => ADP [cytosol] + Folate [extracellular space] + proton [cytosol] + hydrogenphosphate [cytosol] | several | - | 565640.5.770_25.peg | -
Folate secretion | Folate [cytosol] => Folate [extracellular space] | several | - | - | -
formate transport in via proton symport | Formate [extracellular space] + proton [extracellular space] <=> Formate [cytosol] + proton [cytosol] | several | - | EFMG_RS04410 or EFMG_RS11055 | -
D-fructose transport via PEP:Pyr PTS | D-Fructose [extracellular space] + Phosphoenolpyruvate [cytosol] => D-Fructose 1-phosphate [cytosol] + Pyruvate [cytosol] | several | - | (EFMG_RS11330 or EFMG_RS11340 or EFMG_RS06585) and (EFMG_RS06585 or EFMG_RS11330 or EFMG_RS11340) and EFMG_RS06555 and (EFMG_RS06585 or EFMG_RS11335 or EFMG_RS11340 or EFMG_RS11330) and unknown gene | -
Transport of D-Fructose via Uniport | D-Fructose [extracellular space] <=> D-Fructose [cytosol] | several | - | - | -
Galactitol transport via PEP:Pyr PTS | galactitol [extracellular space] + Phosphoenolpyruvate [cytosol] => Galactitol 1-phosphate [cytosol] + Pyruvate [cytosol] | several | - | unknown genes and EFMG_RS06555 and unknown genes | -
D-galactose transport via ABC system | ATP [cytosol] + D-Galactose [extracellular space] + Water [cytosol] => ADP [cytosol] + D-Galactose [cytosol] + proton [cytosol] + hydrogenphosphate [cytosol] | several | 3.6.3.17 | - | -
Galactose Transport (Uniport) | D-Galactose [extracellular space] <=> D-Galactose [cytosol] | several | - | - | -
D-glucosamine transport via PEP:Pyr PTS | D-Glucosamine [extracellular space] + Phosphoenolpyruvate [cytosol] => D-Glucosamine 6-phosphate [cytosol] + Pyruvate [cytosol] | several | - | unknown gene and EFMG_RS06555 | -
gbbtn[c] ABC transport | ATP [cytosol] + gamma-butyrobetaine [extracellular space] + Water [cytosol] => ADP [cytosol] + gamma-butyrobetaine [cytosol] + proton [cytosol] + hydrogenphosphate [cytosol] | several | - | EFMG_RS15375 and EFMG_RS15370 and EFMG_RS15375 | -
D-gluconate transport via proton symport, reversible | D-gluconate [extracellular space] + proton [extracellular space] <=> D-gluconate [cytosol] + proton [cytosol] | several | - | - | -
D-glucose transport via ABC system | ATP [cytosol] + D-glucose [extracellular space] + Water [cytosol] => ADP [cytosol] + D-glucose [cytosol] + proton [cytosol] + hydrogenphosphate [cytosol] | several | 3.6.3.17 | (EFMG_RS14005 and EFMG_RS14010 and EFMG_RS14000) or EFMG_RS07605 | -
D-glucose transport via PEP:Pyr PTS | D-glucose [extracellular space] + Phosphoenolpyruvate [cytosol] => D-Glucose 6-phosphate [cytosol] + Pyruvate [cytosol] | several | - | (EFMG_RS14590 and unknown genes and EFMG_RS06555 and EFMG_RS14590 and unknown genes or ((EFMG_RS09060 or EFMG_RS07700) and (EFMG_RS09060 or EFMG_RS07700)) | -
L-glutamine transport via ABC system | ATP [cytosol] + L-glutamine [extracellular space] + Water [cytosol] => ADP [cytosol] + L-glutamine [cytosol] + proton [cytosol] + hydrogenphosphate [cytosol] | several | 3.6.3.21 | 565640.5.1161_24.peg | -
L-glutamate transport via proton symport, reversible | L-glutamate [extracellular space] + proton [extracellular space] <=> L-glutamate [cytosol] + proton [cytosol] | several | - | EFMG_RS05745 | -
Glycyl-L-asparagine transport via ABC system | ATP [cytosol] + Glycyl-L-asparagine [extracellular space] + Water [cytosol] => ADP [cytosol] + Glycyl-L-asparagine [cytosol] + proton [cytosol] + hydrogenphosphate [cytosol] | several | - | (EFMG_RS07475 or EFMG_RS04580) or (EFMG_RS07465 or EFMG_RS04570) or (EFMG_RS04585 or EFMG_RS07470) or (EFMG_RS07450 or EFMG_RS04565 or EFMG_RS04455 or EFMG_RS11305 or EFMG_RS12655 or EFMG_RS04270 or EFMG_RS09500 or EFMG_RS16615 or EFMG_RS15770 or EFMG_RS06995 or EFMG_RS08910) | -
Glycyl-L-aspartate transport via ABC system | ATP [cytosol] + Glycyl-L-aspartate [extracellular space] + Water [cytosol] => ADP [cytosol] + Glycyl-L-aspartate [cytosol] + proton [cytosol] + hydrogenphosphate [cytosol] | several | - | (EFMG_RS07475 or EFMG_RS04580) or (EFMG_RS07465 or EFMG_RS04570) or (EFMG_RS04585 or EFMG_RS07470) or (EFMG_RS15770 or EFMG_RS06995 or EFMG_RS08910 or EFMG_RS16615 or EFMG_RS09500 or EFMG_RS04270 or EFMG_RS12655 or EFMG_RS04455 or EFMG_RS11305 or EFMG_RS04565 or EFMG_RS07450) | -
Glycine betaine transport via ABC system | ATP [cytosol] + glycine betaine [extracellular space] + Water [cytosol] => ADP [cytosol] + glycine betaine [cytosol] + proton [cytosol] + hydrogenphosphate [cytosol] | several | - | (EFMG_RS15375 and EFMG_RS15370 and EFMG_RS15375) or EFMG_RS06380 or EFMG_RS06385 or EFMG_RS15370 | -
Gly-Cys ABC transporter | ATP [cytosol] + Gly-Cys [extracellular space] + Water [cytosol] => ADP [cytosol] + Gly-Cys [cytosol] + proton [cytosol] + hydrogenphosphate [cytosol] | several | - | (EFMG_RS04580 or EFMG_RS07475) or (EFMG_RS04570 or EFMG_RS07465) or (EFMG_RS04585 or EFMG_RS07470) or (EFMG_RS07450 or EFMG_RS04565 or EFMG_RS04455 or EFMG_RS11305 or EFMG_RS12655 or EFMG_RS04270 or EFMG_RS16615 or EFMG_RS09500 or EFMG_RS15770 or EFMG_RS08910 or EFMG_RS06995) | -
Glycerol Transport via Channel | Glycerol [cytosol] <=> Glycerol [extracellular space] | several | - | WP_002357197.1 or EFMG_RS12880 or EFMG_RS13165 | -
Glycyl-L-glutamine transport via ABC system | ATP [cytosol] + Glycyl-L-glutamine [extracellular space] + Water [cytosol] => ADP [cytosol] + Glycyl-L-glutamine [cytosol] + proton [cytosol] + hydrogenphosphate [cytosol] | several | - | (EFMG_RS04580 or EFMG_RS07475) or (EFMG_RS04570 or EFMG_RS07465) or (EFMG_RS07470 or EFMG_RS04585) or (EFMG_RS09500 or EFMG_RS16615 or EFMG_RS04270 or EFMG_RS12655 or EFMG_RS06995 or EFMG_RS08910 or EFMG_RS15770 or EFMG_RS07450 or EFMG_RS04455 or EFMG_RS11305 or EFMG_RS04565) | -
Glycyl-L-glutamate transport via ABC system | ATP [cytosol] + Glycyl-L-glutamate [extracellular space] + Water [cytosol] => ADP [cytosol] + Glycyl-L-glutamate [cytosol] + proton [cytosol] + hydrogenphosphate [cytosol] | several | - | (EFMG_RS07475 or EFMG_RS04580) or (EFMG_RS04570 or EFMG_RS07465) or (EFMG_RS07470 or EFMG_RS04585) or (EFMG_RS12655 or EFMG_RS04270 or EFMG_RS16615 or EFMG_RS09500 or EFMG_RS06995 or EFMG_RS08910 or EFMG_RS15770 or EFMG_RS07450 or EFMG_RS04565 or EFMG_RS11305 or EFMG_RS04455) | -
Transport of Glycylleucine by the Apical Pept1 Amino Acid Transporters | Glycylleucine [extracellular space] + proton [extracellular space] => Glycylleucine [cytosol] + proton [cytosol] | several | - | (EFMG_RS07475 or EFMG_RS04580) or (EFMG_RS07465 or EFMG_RS04570) or (EFMG_RS04585 or EFMG_RS07470) or (EFMG_RS06995 or EFMG_RS08910 or EFMG_RS15770 or EFMG_RS04270 or EFMG_RS12655 or EFMG_RS09500 or EFMG_RS16615 or EFMG_RS04565 or EFMG_RS04455 or EFMG_RS11305 or EFMG_RS07450) | -
Glycyl-L-methionine transport via ABC system | ATP [cytosol] + Glycyl-L-methionine [extracellular space] + Water [cytosol] => ADP [cytosol] + Glycyl-L-methionine [cytosol] + proton [cytosol] + hydrogenphosphate [cytosol] | several | - | (EFMG_RS04580 or EFMG_RS07475) or (EFMG_RS04570 or EFMG_RS07465) or (EFMG_RS04585 or EFMG_RS07470) or (EFMG_RS16615 or EFMG_RS09500 or EFMG_RS04270 or EFMG_RS12655 or EFMG_RS15770 or EFMG_RS08910 or EFMG_RS06995 or EFMG_RS07450 or EFMG_RS04455 or EFMG_RS11305 or EFMG_RS04565) | -

Subsystem: Transport, extracellular